iHL622 (Lactobacillus_reuteri_MM41A_GEM): Glycine and Serine Metabolism
Organism: Limosilactobacillus reuteri MM4-1A
6 reactions and 9 genes.
The model file names no subsystems; reactions are grouped by the subsystem or pathway that their identifiers have in BiGG, VMH, KEGG or MetaCyc, so a group may be only a fragment of its pathway.

reaction | equation | compartment | EC | gene rule | PMID
D-serine dehydrogenase | NADP+ + D-Serine <=> 2-Aminomalonate semialdehyde + H+ + NADPH | cytosol | - | MBLCLPDI_00742 | -
L-serine dehydrogenase | NADP+ + L-Serine <=> 2-Aminomalonate semialdehyde + H+ + NADPH | cytosol | 1.1.1.276 | MBLCLPDI_00742 | -
Glycine hydroxymethyltransferase, reversible | L-Serine + 5,6,7,8-Tetrahydrofolate <=> Glycine + H2O + 5,10-Methylenetetrahydrofolate | cytosol | 2.1.2.1 | MBLCLPDI_00358 or MBLCLPDI_00504 | -
Glycerate kinase | ATP + (R)-Glycerate => D-Glycerate 2-phosphate + ADP + H+ | cytosol | 2.7.1.165, 2.7.1.31 | MBLCLPDI_00704 | -
L-serine deaminase | L-Serine => Ammonium + Pyruvate | cytosol | 4.3.1.15, 4.3.1.17, 4.3.1.19 | (MBLCLPDI_01200 and MBLCLPDI_01201) or (check_rea_notes_for_genes_missing or MBLCLPDI_01200 or MBLCLPDI_01200 or MBLCLPDI_01200 or check_rea_notes_for_genes_missing) | -
L-threonine dehydrogenase | NAD+ + L-Threonine => L-2-Amino-3-oxobutanoate + H+ + NADH | cytosol | 1.1.1.103 | MBLCLPDI_02022 or MBLCLPDI_00032 | -